One subsystem of AGORA2 Bacillus mycoides VDM019, a genome-scale metabolic model of Bacillus mycoides VDM019, version 2.01: 26 reactions and 42 genes.

- 3,4-Dihydroxypyridine + O-Acetyl-L-serine <-> 3-(3,4-Dihydroxypyridin-1-yl)-L-alanine + Acetate + 2 H+ in the cytosol. O3-Acetyl-L-serine acetate-lyase (adding 3,4-dihydroxypyridin-1-yl), encoded by IKK_RS27445.
- L-aspartate + ATP -> 4-Phospho-L-aspartate + ADP in the cytosol. aspartate kinase, irreversible, encoded by 1053246.3.1626.peg or 1053246.3.3627.peg.
- L-Aspartate 4-semialdehyde + NADP+ + phosphate <-> 4-Phospho-L-aspartate + H+ + NADPH in the cytosol. aspartate-semialdehyde dehydrogenase (EC 1.2.1.11), encoded by 1053246.3.2171_2.peg or 1053246.3.3628_2.peg.
- Choline + NAD+ -> betaine aldehyde + H+ + NADH in the cytosol. choline dehydrogenase (EC 1.1.1.-, 1.1.1.1), encoded by IKK_RS20520 or WP_002185144.1 or WP_002127633.1 or IKK_RS11970 or IKK_RS28940 or WP_002165322.1 or IKK_RS09850 or WP_002127186.1 or WP_016126594.1.
- betaine aldehyde + H2O + NAD+ -> glycine betaine + 2 H+ + NADH in the cytosol. betaine-aldehyde dehydrogenase (EC 1.2.1.8), encoded by IKK_RS06080.
- betaine aldehyde + H2O + NADP+ -> glycine betaine + 2 H+ + NADPH in the cytosol. betaine-aldehyde dehydrogenase (EC 1.2.1.8), encoded by IKK_RS06080.
- O2 + D-proline -> 1-pyrroline-2-carboxylate + Hydrogen peroxide + H+ in the cytosol. pro-D[c]:oxygen oxidoreductase (deaminating) (EC 1.4.3.3), encoded by IKK_RS12685.
- H+ + 3-hydroxypyruvate + NADH <-> D-glycerate + NAD+ in the cytosol. glycerate dehydrogenase (EC 1.1.1.29), encoded by (IKK_RS26575 or IKK_RS06380) or (IKK_RS26575 or IKK_RS06380) or (IKK_RS26575 or IKK_RS06380).
- H+ + 3-hydroxypyruvate + NADPH <-> D-glycerate + NADP+ in the cytosol. Glycerate dehydrogenase (NADP) (EC 1.1.1.79, 1.1.1.81), encoded by (IKK_RS06380 or IKK_RS26575) or (IKK_RS26575 or IKK_RS06380).
- L-homoserine + NAD+ <-> L-Aspartate 4-semialdehyde + H+ + NADH in the cytosol. homoserine dehydrogenase (NADH) (EC 1.1.1.3), encoded by 1053246.3.1775.peg or 1053246.3.2504.peg or 1053246.3.4946.peg.
- L-homoserine + NADP+ <-> L-Aspartate 4-semialdehyde + H+ + NADPH in the cytosol. homoserine dehydrogenase (NADPH) (EC 1.1.1.3), encoded by 1053246.3.1775.peg or 1053246.3.2504.peg or 1053246.3.4946.peg.
- ATP + L-homoserine -> ADP + H+ + O-phosphonato-L-homoserine(2-) in the cytosol. homoserine kinase (EC 2.7.1.39), encoded by 1053246.3.1777_6.peg.
- H2O + O-phosphonato-L-homoserine(2-) -> phosphate + L-threonine in the cytosol. Threonine Synthase (EC 4.2.3.1), encoded by 1053246.3.1776.peg.
- NAD+ + L-threonine -> L-2-amino-3-oxobutanoic acid + H+ + NADH in the cytosol. L-threonine dehydrogenase (EC 1.1.1.103), encoded by 1053246.3.471.peg.
- L-threonine -> 2-Oxobutanoate + Ammonium in the cytosol. L-Threonine Deaminase (EC 4.3.1.19), encoded by 1053246.3.1662_3.peg or 1053246.3.6034_2.peg.
- 3-Phospho-D-glycerate + NAD+ <-> 3-phosphonatooxypyruvate(3-) + H+ + NADH in the cytosol. 3-Phospho-D-glycerateNAD+ 2-oxidoreductase (EC 1.1.1.95), encoded by 1053246.3.3014.peg.
- 3-phosphonatooxypyruvate(3-) + L-glutamate -> 2-Oxoglutarate + O-Phospho-L-serine in the cytosol. Phosphoserine Transaminase (EC 2.6.1.52), encoded by 1053246.3.3015_2.peg.
- H2O + O-Phospho-L-serine -> phosphate + L-serine in the cytosol. Phosphoserine Phosphatase (L-Serine) (EC 3.1.3.3), encoded by 1053246.3.1111_4.peg.
- Hydrogen sulfide + L-serine -> L-cysteine + H2O in the cytosol. L-Serine hydro-lyase (adding homocysteine), encoded by IKK_RS20530.
- L-serine + 5,6,7,8-Tetrahydrofolate <-> Glycine + H2O + 5,10-Methylenetetrahydrofolate in the cytosol. Glycine Hydroxymethyltransferase, Reversible (EC 2.1.2.1), encoded by 1053246.3.5028.peg.
- Glycine + H+ + Lipoylprotein -> S-Aminomethyldihydrolipoylprotein + CO2 in the cytosol. glycine-cleavage complex (EC 1.4.4.2), encoded by IKK_RS19835 or IKK_RS19840.
- S-Aminomethyldihydrolipoylprotein + 5,6,7,8-Tetrahydrofolate -> Dihydrolipolprotein + 5,10-Methylenetetrahydrofolate + Ammonium in the cytosol. glycine cleavage complex (EC 2.1.2.10), encoded by (IKK_RS26140 and IKK_RS19845) or (WP_002124872.1 or IKK_RS01075).
- Dihydrolipolprotein + NAD+ -> H+ + Lipoylprotein + NADH in the cytosol. glycine-cleavage complex (EC 1.8.1.4), encoded by (unknown gene and IKK_RS26140) or (IKK_RS26140 and IKK_RS19835 and IKK_RS19840).
- Acetyl-CoA + Glycine -> L-2-amino-3-oxobutanoic acid + CoA in the cytosol. glycine C-acetyltransferase irreversible, encoded by 1053246.3.470_4.peg.
- H2O + O2 + Sarcosine -> formaldehyde + Glycine + Hydrogen peroxide in the cytosol. sarcosine oxidase (EC 1.5.3.1), encoded by (IKK_RS12705 or IKK_RS12700) and unknown gene.
- D-serine -> Ammonium + Pyruvate in the cytosol. d_Serine deaminase (EC 4.3.1.18), encoded by IKK_RS07760 or WP_002168690.1.

Subsystem: Glycine, serine, alanine, and threonine metabolism